Model Exported from COBRA Toolbox (emilpaulitz/PCM): transport
Organism: an organism or community that the file does not name
119 reactions and 8 genes.

reaction | equation | compartment | EC | gene rule | PMID
ABC Acyl Transporter D family member 2, chloroplastic | [FA0705] CoA 16:0 [Palmitoyl-CoA] [outerChloroplastEnvelopeMembrane] → [FA0705] CoA 16:0 [Palmitoyl-CoA] [cytosol] | several | 7.-.-.- | ATCol_0_1G48520 | -
ABC Acyl Transporter D family member 2, chloroplastic | [FA0705] CoA 18:0 [Stearoyl-CoA] [outerChloroplastEnvelopeMembrane] → [FA0705] CoA 18:0 [Stearoyl-CoA] [cytosol] | several | 7.-.-.- | ATCol_0_1G48520 | -
ABC Acyl Transporter D family member 2, chloroplastic | [FA0705] CoA 18:1(9Z) [Oleoyl-CoA] [outerChloroplastEnvelopeMembrane] → [FA0705] CoA 18:1(9Z) [Oleoyl-CoA] [cytosol] | several | 7.-.-.- | ATCol_0_1G48520 | -
fatty acid binding proteins | [FA0705] CoA 18:2(9Z,12Z) [Linoleoyl-CoA] [chloroplastMembrane] → [FA0705] CoA 18:2(9Z,12Z) [Linoleoyl-CoA] [cytosol] | several | 7.-.-.- | ATCol_0_1G48520 | -
fatty acid binding proteins | [FA0705] CoA 18:3(9Z,12Z,15Z) [Linolenoyl-CoA] [chloroplastMembrane] → [FA0705] CoA 18:3(9Z,12Z,15Z) [Linolenoyl-CoA] [cytosol] | several | 7.-.-.- | ATCol_0_1G48520 | -
protein FATTY ACID EXPORT 1, chloroplastic | [FA0101] FA 16:0 [chloroplast] → [FA0101] FA 16:0 [outerChloroplastEnvelopeMembrane] | several | - | ATCol_0_3G51010 | -
protein FATTY ACID EXPORT 1, chloroplastic | [FA0101] FA 18:0 [chloroplast] → [FA0101] FA 18:0 [outerChloroplastEnvelopeMembrane] | several | - | ATCol_0_3G51010 | -
Protein FATTY ACID EXPORT 1, chloroplastic | [FA0101] FA 18:1(9Z) [chloroplast] → [FA0101] FA 18:1(9Z) [outerChloroplastEnvelopeMembrane] | several | - | ATCol_0_3G51010 | -
transport, Coenzyme-A | CoA [cytosol] → CoA [chloroplast] | several | - | - | -
transport, Coenzyme-A (reversible) | CoA [chloroplast] → CoA [cytosol] | several | - | - | -
Fum exporter | Fumarate [chloroplast] → Fumarate [cytosol] | several | - | - | -
G6P exporter | Orthophosphate [chloroplast] + beta-D-glucose 6-phosphate [cytosol] → Orthophosphate [cytosol] + beta-D-glucose 6-phosphate [chloroplast] | several | - | - | -
H-Cys exporter | Homocysteine [chloroplast] → Homocysteine [cytosol] | several | - | - | -
Lys exporter | Lysine [chloroplast] → Lysine [cytosol] | several | - | - | -
NAD transporter | NAD+ [cytosol] → NAD+ [chloroplast] | several | - | - | -
NAD transporter (reversible) | NAD+ [chloroplast] → NAD+ [cytosol] | several | - | - | -
NO2 transporter | Nitrite [cytosol] → Nitrite [chloroplast] | several | - | - | -
Polyol transporter 5 | D-Ribose [cytosol] → D-Ribose [chloroplast] | several | - | - | -
PRPP exporter | 5-Phosphoribosyl 1-pyrophosphate [chloroplast] → 5-Phosphoribosyl 1-pyrophosphate [cytosol] | several | - | - | -
Phe exporter | Phenylalanine [chloroplast] → Phenylalanine [cytosol] | several | - | - | -
Ser exporter | Serine [chloroplast] → Serine [cytosol] | several | - | - | -
transport, PA | [GP1001] PA(16:0/18:2(9Z,12Z)), eukaryotic [outerChloroplastEnvelopeMembrane] → [GP1001] PA(16:0/18:2(9Z,12Z)), eukaryotic [chloroplastMembrane] | several | - | ATCol_0_1G27760 and ATCol_0_1G56950 and ATCol_0_3G28770 and At1g27695 and At3g06960 | -
transport, PA | [GP1001] PA(18:2(9Z,12Z)/18:2(9Z,12Z)) [outerChloroplastEnvelopeMembrane] → [GP1001] PA(18:2(9Z,12Z)/18:2(9Z,12Z)) [chloroplastMembrane] | several | - | ATCol_0_1G27760 and ATCol_0_1G56950 and ATCol_0_3G28770 and At1g27695 and At3g06960 | -
transport, PA | [GP1001] PA(18:1(9Z)_18:2(9Z,12Z)) [outerChloroplastEnvelopeMembrane] → [GP1001] PA(18:1(9Z)_18:2(9Z,12Z)) [chloroplastMembrane] | several | - | ATCol_0_1G27760 and ATCol_0_1G56950 and ATCol_0_3G28770 and At1g27695 and At3g06960 | -
Ammonia transporter | Ammonia [cytosol] → Ammonia [chloroplast] | several | - | - | -
2-Oxoglutaramate transporter | 2-Oxoglutaramate [cytosol] → 2-Oxoglutaramate [chloroplast] | several | - | - | -
2-Oxosuccinamate transporter | 2-Oxosuccinamate [cytosol] → 2-Oxosuccinamate [chloroplast] | several | - | - | -
p-ABA transporter, precursor for THF production | 4-Aminobenzoate; p-ABA [chloroplast] → 4-Aminobenzoate; p-ABA [cytosol] + THF biosynthesis ex-/import constraint [chloroplast] | several | - | - | -
Tr_THF | 5,6,7,8-Tetrahydrofolate [cytosol] + THF biosynthesis ex-/import constraint [chloroplast] → 5,6,7,8-Tetrahydrofolate [chloroplast] | several | - | - | -
Tr_THF (reversible) | 5,6,7,8-Tetrahydrofolate [chloroplast] → 5,6,7,8-Tetrahydrofolate [cytosol] + THF biosynthesis ex-/import constraint [chloroplast] | several | - | - | -
riboflavin transporter | Riboflavin [chloroplast] → Riboflavin [cytosol] | several | - | - | -
trans-zeatin riboside transporter, precursor for zeatin/cytokininin production | trans-Zeatin riboside [chloroplast] → trans-Zeatin riboside [cytosol] | several | - | - | -
Xanthoxin transporter, precursor for ABA production | Xanthoxin [chloroplast] → Xanthoxin [cytosol] | several | - | - | -
t_CLT | gamma-L-Glutamyl-L-cysteine [chloroplast] → gamma-L-Glutamyl-L-cysteine [cytosol] | several | - | - | -
t_MEX | Maltose [chloroplast] → Maltose [cytosol] | several | - | - | -
t_XPT_E4P | Orthophosphate [chloroplast] + D-Erythrose 4-phosphate [cytosol] → Orthophosphate [cytosol] + Erythrose 4-phosphate [chloroplast] | several | - | - | -
t_XPT_R5P | Orthophosphate [chloroplast] + D-Ribulose 5-phosphate [cytosol] → Orthophosphate [cytosol] + Ribulose 5-phosphate [chloroplast] | several | - | - | -
t_XPT_X5P | Orthophosphate [chloroplast] + D-Xylulose 5-phosphate [cytosol] → Orthophosphate [cytosol] + Xylulose 5-phosphate [chloroplast] | several | - | - | -
t_pGlcT | Glucose [chloroplast] → Glucose [cytosol] | several | - | - | -
AC diffusion | Acetate [cytosol] → Acetate [chloroplast] | several | - | - | -
AC diffusion (reversible) | Acetate [chloroplast] → Acetate [cytosol] | several | - | - | -
Brittle1 protein transporter | Adenosine 5-monophosphate [chloroplast] → Adenosine 5-monophosphate [cytosol] | several | - | - | -
NAD transporter (reversible) | Adenosine 5-monophosphate [cytosol] + NAD+ [chloroplast] → Adenosine 5-monophosphate [chloroplast] + NAD+ [cytosol] | several | - | - | -
NAD transporter | Adenosine 5-monophosphate [chloroplast] + NAD+ [cytosol] → Adenosine 5-monophosphate [cytosol] + NAD+ [chloroplast] | several | - | - | -
Brittle1 protein transporter | Adenosine 5-diphosphate [chloroplast] → Adenosine 5-diphosphate [cytosol] | several | - | - | -
NAD transporter (reversible) | Adenosine 5-diphosphate [cytosol] + NAD+ [chloroplast] → Adenosine 5-diphosphate [chloroplast] + NAD+ [cytosol] | several | - | - | -
NAD transporter | Adenosine 5-diphosphate [chloroplast] + NAD+ [cytosol] → Adenosine 5-diphosphate [cytosol] + NAD+ [chloroplast] | several | - | - | -
t_NTT (reversible) | Adenosine 5-triphosphate [chloroplast] + Adenosine 5-diphosphate [cytosol] → Adenosine 5-triphosphate [cytosol] + Adenosine 5-diphosphate [chloroplast] | several | - | - | -
Nucleotide transporter | Adenosine 5-triphosphate [cytosol] + Adenosine 5-diphosphate [chloroplast] + Orthophosphate [chloroplast] → Adenosine 5-triphosphate [chloroplast] + Adenosine 5-diphosphate [cytosol] + Orthophosphate [cytosol] | several | - | - | -
Brittle1 protein transporter | Adenosine 5-triphosphate [chloroplast] → Adenosine 5-triphosphate [cytosol] | several | - | - | -
Import Pi | 3 H2O, water [cytosol] + 3 Adenosine 5-triphosphate [cytosol] → 3 Adenosine 5-diphosphate [cytosol] + 2 Orthophosphate [cytosol] + Orthophosphate [chloroplast] + 3 H+, proton [chloroplast] | several | - | - | -
transport, PC (reversible) | H+, proton [chloroplast] → H+, proton [cytosol] | several | - | - | -
transport, PC | H+, proton [cytosol] → H+, proton [chloroplast] | several | - | - | -
Tr_Pyr_H_hc (reversible) | Pyruvate [chloroplast] + H+, proton [chloroplast] → Pyruvate [cytosol] + H+, proton [cytosol] | several | - | - | -
Tr_Pyr_H_hc | Pyruvate [cytosol] + H+, proton [cytosol] → Pyruvate [chloroplast] + H+, proton [chloroplast] | several | - | - | -
Tr_Pyr_Mal_hc | Pyruvate [chloroplast] + Malate [cytosol] → Pyruvate [cytosol] + Malate [chloroplast] | several | - | - | -
Tr_Pyr_Mal_hc (reversible) | Pyruvate [cytosol] + Malate [chloroplast] → Pyruvate [chloroplast] + Malate [cytosol] | several | - | - | -
t_DiT2 | Glutamate [chloroplast] + Malate [cytosol] → Glutamate [cytosol] + Malate [chloroplast] | several | - | - | -
Glu importer | Glutamate [cytosol] → Glutamate [chloroplast] | several | - | - | -
t_DiT1 | alpha-Ketoglutarate, 2-Oxoglutarate [cytosol] + Malate [chloroplast] → alpha-Ketoglutarate, 2-Oxoglutarate [chloroplast] + Malate [cytosol] | several | - | - | -
t_DiT1b | Oxaloacetate [cytosol] + Malate [chloroplast] → Oxaloacetate [chloroplast] + Malate [cytosol] | several | - | - | -
transport, Uracil | H+, proton [cytosol] + Uracil [cytosol] → H+, proton [chloroplast] + Uracil [chloroplast] | several | - | ATCol_0_5G12340 | -
t_NTT | Adenosine 5-triphosphate [cytosol] + Adenosine 5-diphosphate [chloroplast] → Adenosine 5-triphosphate [chloroplast] + Adenosine 5-diphosphate [cytosol] | several | - | - | -
transport, CMP | Cytidine 5-monophosphate [chloroplast] → Cytidine 5-monophosphate [cytosol] | several | - | - | -
transport, CMP (reversible) | Cytidine 5-monophosphate [cytosol] → Cytidine 5-monophosphate [chloroplast] | several | - | - | -
CO2 diffusion | CO2, carbon dioxide [cytosol] → CO2, carbon dioxide [chloroplast] | several | - | - | -
CO2 diffusion (reversible) | CO2, carbon dioxide [chloroplast] → CO2, carbon dioxide [cytosol] | several | - | - | -
transport, CTP | Cytidine triphosphate [cytosol] → Cytidine triphosphate [chloroplast] | several | - | - | -
transport, CTP (reversible) | Cytidine triphosphate [chloroplast] → Cytidine triphosphate [cytosol] | several | - | - | -
transport, CAs | N-Carbamoyl-L-aspartate [chloroplast] → N-Carbamoyl-L-aspartate [cytosol] | several | - | - | -
transport, CAs (reversible) | N-Carbamoyl-L-aspartate [cytosol] → N-Carbamoyl-L-aspartate [chloroplast] | several | - | - | -
transport, dAD | (R)-N6-dihydrolipoyl-L-lysyl-(protein) [cytosol] → (R)-N6-dihydrolipoyl-L-lysyl-(protein) [chloroplast] | several | - | - | -
transport, dAD (reversible) | (R)-N6-dihydrolipoyl-L-lysyl-(protein) [chloroplast] → (R)-N6-dihydrolipoyl-L-lysyl-(protein) [cytosol] | several | - | - | -
transport, GDP | Guanosine diphosphate [cytosol] → Guanosine diphosphate [chloroplast] | several | - | - | -
transport, GDP (reversible) | Guanosine diphosphate [chloroplast] → Guanosine diphosphate [cytosol] | several | - | - | -
transport, PC | [GP0101] PC(16:0/18:2(9Z,12Z)) [cytosol] → [GP0101] PC(16:0/18:2(9Z,12Z)) [outerChloroplastEnvelopeMembrane] | several | - | - | -
transport, PC (reversible) | [GP0101] PC(16:0/18:2(9Z,12Z)) [outerChloroplastEnvelopeMembrane] → [GP0101] PC(16:0/18:2(9Z,12Z)) [cytosol] | several | - | - | -
transport, PC | [GP0101] PC(18:1(9Z)_18:2(9Z,12Z)) [cytosol] → [GP0101] PC(18:1(9Z)_18:2(9Z,12Z)) [outerChloroplastEnvelopeMembrane] | several | - | - | -
transport, PC (reversible) | [GP0101] PC(18:1(9Z)_18:2(9Z,12Z)) [outerChloroplastEnvelopeMembrane] → [GP0101] PC(18:1(9Z)_18:2(9Z,12Z)) [cytosol] | several | - | - | -
transport, PC | [GP0101] PC(18:2(9Z,12Z)/18:2(9Z,12Z)) [cytosol] → [GP0101] PC(18:2(9Z,12Z)/18:2(9Z,12Z)) [outerChloroplastEnvelopeMembrane] | several | - | - | -
transport, PC (reversible) | [GP0101] PC(18:2(9Z,12Z)/18:2(9Z,12Z)) [outerChloroplastEnvelopeMembrane] → [GP0101] PC(18:2(9Z,12Z)/18:2(9Z,12Z)) [cytosol] | several | - | - | -
transport, GTP | Guanosine triphosphate [cytosol] → Guanosine triphosphate [chloroplast] | several | - | - | -
transport, GTP (reversible) | Guanosine triphosphate [chloroplast] → Guanosine triphosphate [cytosol] | several | - | - | -
H2O diffusion | H2O, water [cytosol] → H2O, water [chloroplast] | several | - | - | -
H2O diffusion (reversible) | H2O, water [chloroplast] → H2O, water [cytosol] | several | - | - | -
H2S diffusion | Hydrosulfide [cytosol] → Hydrosulfide [chloroplast] | several | - | - | -
H2S diffusion (reversible) | Hydrosulfide [chloroplast] → Hydrosulfide [cytosol] | several | - | - | -
transport, MOB | 3-Methyl-2-oxobutanoate [chloroplast] → 3-Methyl-2-oxobutanoate [cytosol] | several | - | - | -
transport, MOB (reversible) | 3-Methyl-2-oxobutanoate [cytosol] → 3-Methyl-2-oxobutanoate [chloroplast] | several | - | - | -
transport, NAR | Nicotinic acid ribonucleotide [chloroplast] → Nicotinic acid ribonucleotide [cytosol] | several | - | - | -
transport, NAR (reversible) | Nicotinic acid ribonucleotide [cytosol] → Nicotinic acid ribonucleotide [chloroplast] | several | - | - | -
O2 diffusion | O2, oxygen [cytosol] → O2, oxygen [chloroplast] | several | - | - | -
O2 diffusion (reversible) | O2, oxygen [chloroplast] → O2, oxygen [cytosol] | several | - | - | -
transport, OPDA | [FA0201] FA 18:4;O [(15Z)-12-Oxophyto-10,15-dienoate] [chloroplastMembrane] → [FA0201] FA 18:4;O [(15Z)-12-Oxophyto-10,15-dienoate] [cytosol] | several | - | - | -
transport, OPDA (reversible) | [FA0201] FA 18:4;O [(15Z)-12-Oxophyto-10,15-dienoate] [cytosol] → [FA0201] FA 18:4;O [(15Z)-12-Oxophyto-10,15-dienoate] [chloroplastMembrane] | several | - | - | -
transport, SA | Shikimate [chloroplast] → Shikimate [cytosol] | several | - | - | -
transport, SA (reversible) | Shikimate [cytosol] → Shikimate [chloroplast] | several | - | - | -
SO4 diffusion | Sulfate [cytosol] → Sulfate [chloroplast] | several | - | - | -
SO4 diffusion (reversible) | Sulfate [chloroplast] → Sulfate [cytosol] | several | - | - | -
TP/Pi translocator | Orthophosphate [cytosol] + 3-Phosphoglycerate [chloroplast] → Orthophosphate [chloroplast] + 3-Phosphoglycerate [cytosol] | several | - | - | -
TP/Pi translocator (reversible) | Orthophosphate [chloroplast] + 3-Phosphoglycerate [cytosol] → Orthophosphate [cytosol] + 3-Phosphoglycerate [chloroplast] | several | - | - | -
t TPT DAP | Orthophosphate [cytosol] + glycerone phosphate [chloroplast] + 3-Phosphoglycerate [cytosol] → Orthophosphate [chloroplast] + Dihydroxyacetone phosphate [cytosol] + 3-Phosphoglycerate [chloroplast] | several | - | - | -
TP/Pi translocator (reversible) | Orthophosphate [chloroplast] + Dihydroxyacetone phosphate [cytosol] → Orthophosphate [cytosol] + glycerone phosphate [chloroplast] | several | - | - | -
TP/Pi translocator | Orthophosphate [cytosol] + glycerone phosphate [chloroplast] → Orthophosphate [chloroplast] + Dihydroxyacetone phosphate [cytosol] | several | - | - | -
t TPT G3P | Orthophosphate [cytosol] + Glyceraldehyde 3-phosphate [chloroplast] + 3-Phosphoglycerate [cytosol] → Orthophosphate [chloroplast] + Glyceraldehyde 3-phosphate [cytosol] + 3-Phosphoglycerate [chloroplast] | several | - | - | -
TP/Pi translocator (reversible) | Orthophosphate [chloroplast] + Glyceraldehyde 3-phosphate [cytosol] → Orthophosphate [cytosol] + Glyceraldehyde 3-phosphate [chloroplast] | several | - | - | -
TP/Pi translocator | Orthophosphate [cytosol] + Glyceraldehyde 3-phosphate [chloroplast] → Orthophosphate [chloroplast] + Glyceraldehyde 3-phosphate [cytosol] | several | - | - | -
adomet / adohcy exchange | Adenosylhomocysteine [cytosol] + S-Adenosylmethionine [chloroplast] → Adenosylhomocysteine [chloroplast] + S-Adenosylmethionine [cytosol] | several | - | - | -
adomet / adohcy exchange (reversible) | Adenosylhomocysteine [chloroplast] + S-Adenosylmethionine [cytosol] → Adenosylhomocysteine [cytosol] + S-Adenosylmethionine [chloroplast] | several | - | - | -
transport, beta-GG | 3-beta-D-Galactosyl-sn-glycerol [chloroplast] → 3-beta-D-Galactosyl-sn-glycerol [cytosol] | several | - | - | -
transport, beta-GG (reversible) | 3-beta-D-Galactosyl-sn-glycerol [cytosol] → 3-beta-D-Galactosyl-sn-glycerol [chloroplast] | several | - | - | -
transport, tRNA | tRNA(Glu) [cytosol] → tRNA(Glu) [chloroplast] | several | - | - | -
transport, tRNA (reversible) | tRNA(Glu) [chloroplast] → tRNA(Glu) [cytosol] | several | - | - | -
glycolate transporter | Glycolate [chloroplast] → Glycolate [cytosol] + photorespiration exchange constraint [chloroplast] | several | - | - | -
glycolate transporter (reversible) | Glycolate [cytosol] + photorespiration exchange constraint [chloroplast] → Glycolate [chloroplast] | several | - | - | -
glycerate transporter (reversible) | D-glycerate [cytosol] + photorespiration exchange constraint [chloroplast] → Glycerate [chloroplast] | several | - | - | -
glycerate transporter | Glycerate [chloroplast] → D-glycerate [cytosol] + photorespiration exchange constraint [chloroplast] | several | - | - | -
t_PPT | Orthophosphate [chloroplast] + Phosphoenolpyruvate [cytosol] → Orthophosphate [cytosol] + Phosphoenolpyruvate [chloroplast] | several | - | - | -
t_PPT (reversible) | Orthophosphate [cytosol] + Phosphoenolpyruvate [chloroplast] → Orthophosphate [chloroplast] + Phosphoenolpyruvate [cytosol] | several | - | - | -